bin_015 (David-Lee86/min-com-choc): Reactions with no subsystem (part 3 of 4)
Organism: an organism or community that the file does not name
698 reactions and 591 genes.

374. RXN-22242
   UDP-3-O-[(3R)-3-hydroxy-13-methyltetradecanoyl]-N-acetyl-α-D-glucosamine + H2O -> UDP-3-O-[(3R)-3-hydroxy-13-methyltetradecanoyl]-α-D-glucosamine + acetate  (cytosol)
   Genes: (bin_015_contig11_110847_111200_-) or (bin_015_contig11_111211_111687_-)

375. RXN-22241
   a (3R)-3-hydroxy-15-methylhexanoyl-[acp] + UDP-3-O-[(3R)-3-hydroxy-13-methyltetradecanoyl]-α-D-glucosamine -> UDP-2-N-[(3R)-3-hydroxy-15-methylhexadecanoyl]-3-O-[(3R)-3-hydroxy-13-methyltetradecanoyl]-α-D-glucosamine + a soluble [acyl-carrier protein] + H+  (cytosol)
   Genes: bin_015_contig4_108018_109142_+

376. RXN-22237
   lipid X (P. gingivalis) + UDP-2-N-[(3R)-3-hydroxy-15-methylhexadecanoyl]-3-O-[(3R)-3-hydroxy-13-methyltetradecanoyl]-α-D-glucosamine -> lipid A disaccharide (P. gingivalis) + UDP + H+  (cytosol)
   Genes: bin_015_contig1_105240_106457_+

377. RXN-22238
   lipid A disaccharide (P. gingivalis) + ATP -> lipid IVA (P. gingivalis) + ADP + H+  (cytosol)
   Genes: bin_015_contig15_72742_73491_+

378. RXN-13909
   an N10-formyltetrahydrofolate + NAD+ <-> an N10-formyl-7,8-dihydrofolate + NADH + H+  (cytosol)
   Genes: bin_015_contig1_72022_72426_-

379. proton transport via diffusion (extracellular to periplasm) (RXN-14452)
   H+ [cytosol] -> H+ [extracellular]

380. RXN0-5265
   dioxygen + 4 H+ + 4 e- -> 2 H2O  (cytosol)

381. RXN-15952
   an [RNA]-3'-ribonucleoside-2',3'-cyclophosphate + H2O -> an [RNA]-3'-ribunucleoside-2'-phosphate + H+  (cytosol)
   Genes: bin_015_contig14_116810_117184_-

382. Pyr5N (3.2.2.10-RXN)
   a pyrimidine ribonucleotide + H2O -> D-ribose 5-phosphate + a pyrimidine base  (cytosol)
   Genes: (bin_015_contig19_52262_52789_+) or (bin_015_contig14_10394_10978_-)

383. Cytidine-5'-monophosphate phosphoribo(deoxyribo)hydrolase (RXN-14065)
   CMP + H2O -> cytosine + D-ribofuranose 5-phosphate  (cytosol)
   Genes: (bin_015_contig19_52262_52789_+) or (bin_015_contig14_10394_10978_-)

384. 4-carboxymethylenebut-2-en-4-olide lactonohydrolase (RXN-9868)
   trans-dienelactone + H2O -> H+ + 2-maleylacetate  (cytosol)
   Genes: bin_015_contig1_59078_59746_+

385. rxn03801 (RXN-9857)
   2-chloro-cis-dienelactone + H2O -> H+ + 2-chloromaleylacetate  (cytosol)
   Genes: bin_015_contig1_59078_59746_+

386. RXN-9887
   5-chloro-trans-dienelactone + H2O -> 5-chloromaleylacetate + H+  (cytosol)
   Genes: bin_015_contig1_59078_59746_+

387. L-threonine ammonia-lyase (THREDEHYD-RXN)
   L-threonine -> 2-oxobutanoate + ammonium  (cytosol)
   Genes: (bin_015_contig15_54806_55105_+) or (bin_015_contig20_139175_140230_+) or (bin_015_contig15_55126_55764_+) or (bin_015_contig13_1172_2167_-)

388. DIENELACHYDRO-RXN
   2-chloro-trans-dienelactone + H2O -> 2-chloromaleylacetate + H+  (cytosol)
   Genes: bin_015_contig1_59078_59746_+

389. 4-carboxymethylenebut-2-en-4-olide lactonohydrolase (RXN-9890)
   2,5-dichloro-trans-dienelactone + H2O -> 2,5-dichloromaleylacetate + H+  (cytosol)
   Genes: bin_015_contig1_59078_59746_+

390. Acetyl-CoA:maltose O-acetyltransferase (MALTACETYLTRAN-RXN)
   maltose + acetyl-CoA -> 6-O-acetyl-α-D-glucopyranosyl-(1→4)-D-glucose + coenzyme A  (cytosol)
   Genes: bin_015_contig12_65777_66211_+

391. myo-Inositol 4-phosphate phosphahydrolase (RXN-10952)
   1D-myo-inositol 4-monophosphate + H2O -> myo-inositol + phosphate  (cytosol)
   Genes: (bin_015_contig1_63970_64806_-) or (bin_015_contig15_89909_90229_+) or (bin_015_contig15_74996_75529_+) or (bin_015_contig15_89519_89830_+)

392. 4-Carboxymethylenebut-2-en-4-olide lactonohydrolase (CARBOXYMETHYLENEBUTENOLIDASE-RXN)
   cis-dienelactone + H2O -> 2-maleylacetate + H+  (cytosol)
   Genes: bin_015_contig1_59078_59746_+

393. RXN-10949 (RXN-7253)
   1D-myo-inositol 2-monophosphate + H2O -> myo-inositol + phosphate  (cytosol)
   Genes: (bin_015_contig1_63970_64806_-) or (bin_015_contig15_89909_90229_+) or (bin_015_contig15_74996_75529_+) or (bin_015_contig15_89519_89830_+)

394. myo-Inositol 1-phosphate phosphahydrolase (RXN0-5408)
   H2O + 1D-myo-inositol 1-monophosphate -> myo-inositol + phosphate  (cytosol)
   Genes: (bin_015_contig1_63970_64806_-) or (bin_015_contig15_89909_90229_+) or (bin_015_contig15_74996_75529_+) or (bin_015_contig15_89519_89830_+)

395. Zinc (Zn+2) ABC transporter (RXN0-5205)
   Zn2+ [cytosol] + ATP [cytosol] + H2O [cytosol] -> Zn2+ [extracellular] + ADP [cytosol] + phosphate [cytosol] + H+ [cytosol]
   Genes: (bin_015_contig1_7357_7680_-) or (bin_015_contig1_5867_7360_-)

396. RXN-18448
   ATP + 2-methylbutanoate + coenzyme A -> diphosphate + AMP + (2S)-2-methylbutanoyl-CoA  (cytosol)
   Genes: (bin_015_contig4_151622_152602_+) or (bin_015_contig4_152832_153563_+) or (bin_015_contig12_60043_61836_+)

397. myo-Inositol 1-phosphate phosphahydrolase (RXN-10949)
   a myo-inositol monophosphate + H2O -> myo-inositol + phosphate  (cytosol)
   Genes: (bin_015_contig1_63970_64806_-) or (bin_015_contig15_89909_90229_+) or (bin_015_contig15_74996_75529_+) or (bin_015_contig15_89519_89830_+)

398. cadmium transport out via ABC system (3.6.3.3-RXN)
   Cd2+ [cytosol] + ATP [cytosol] + H2O [cytosol] -> Cd2+ [extracellular] + ADP [cytosol] + phosphate [cytosol] + H+ [cytosol]
   Genes: (bin_015_contig1_7357_7680_-) or (bin_015_contig1_5867_7360_-)

399. RXN-10949 (RXN-10954)
   1D-myo-inositol 6-monophosphate + H2O -> myo-inositol + phosphate  (cytosol)
   Genes: (bin_015_contig1_63970_64806_-) or (bin_015_contig15_89909_90229_+) or (bin_015_contig15_74996_75529_+) or (bin_015_contig15_89519_89830_+)

400. RXN-18447
   ATP + isobutanoate + coenzyme A -> diphosphate + AMP + isobutanoyl-CoA  (cytosol)
   Genes: (bin_015_contig4_151622_152602_+) or (bin_015_contig4_152832_153563_+) or (bin_015_contig12_60043_61836_+)

401. 2-methylpropanoyl-CoA:enzyme-6-N-(dihydrolipoyl)lysine S-(2-methylpropanoyl)transferase (2.3.1.168-RXN)
   isobutanoyl-CoA + an [apo BCAA dehydrogenase E2 protein] N6-dihydrolipoyl-L-lysine <-> an [apo BCAA dehydrogenase E2 protein] N6-S-[2-methylpropanoyl]dihydrolipoyl-L-lysine + coenzyme A  (cytosol)

402. 2-keto-isovalerate dehydrogenase (lipoamide) (1.2.4.4-RXN)
   3-methyl-2-oxobutanoate + a [BCAA dehydrogenase E2 protein] N6-lipoyl-L-lysine + H+ <-> an [apo BCAA dehydrogenase E2 protein] N6-S-[2-methylpropanoyl]dihydrolipoyl-L-lysine + CO2  (cytosol)

403. RXN-10953
   1D-myo-inositol 5-monophosphate + H2O -> myo-inositol + phosphate  (cytosol)
   Genes: (bin_015_contig1_63970_64806_-) or (bin_015_contig15_89909_90229_+) or (bin_015_contig15_74996_75529_+) or (bin_015_contig15_89519_89830_+)

404. RXN-18446
   ATP + 3-methylbutanoate + coenzyme A -> diphosphate + AMP + 3-methylbutanoyl-CoA  (cytosol)
   Genes: (bin_015_contig4_151622_152602_+) or (bin_015_contig4_152832_153563_+) or (bin_015_contig12_60043_61836_+)

405. RXN2B4Q-66
   a 27-hydroxyoctacosanoyl-[acp] + α-Kdo-(2->4)-α-Kdo-(2→6)-lipid IVA (Brucella) -> α-Kdo-(2->4)-α-Kdo-(2->6)-(27-hydroxyoctacosanoyl)-lipid IVA (Brucella) + a soluble [acyl-carrier protein]  (cytosol)
   Genes: bin_015_contig15_73723_74634_+

406. RXN2DNV-6
   a stearoyl-[acp] + α-Kdo-(2->4)-α-Kdo-(2->6)-lipid IVA (H. pylori) -> α-Kdo-(2->4)-α-Kdo-(2->6)-(octadecanoyl)-lipid IVA (H. pylori) + a soluble [acyl-carrier protein]  (cytosol)
   Genes: bin_015_contig15_73723_74634_+

407. RXN2B4Q-56
   a palmitoyl-[acp] + α-Kdo-(2->4)-α-Kdo-(2→6)-lipid IVA (Brucella) -> α-Kdo-(2->4)-α-Kdo-(2->6)-(palmitoyl)-lipid IVA (Brucella) + a soluble [acyl-carrier protein]  (cytosol)
   Genes: bin_015_contig15_73723_74634_+

408. RXN-10942 (RXN-7241)
   phytate + H2O -> D-myo-inositol (1,2,3,5,6) pentakisphosphate + phosphate  (cytosol)
   Genes: (bin_015_contig12_50484_51050_-) or (bin_015_contig12_50915_51751_-)

409. 2-Phosphoglycolate phosphohydrolase (GPH-RXN)
   H2O + 2-phosphoglycolate -> glycolate + phosphate  (cytosol)
   Genes: bin_015_contig1_228800_229564_+

410. (S)-2-Hydroxy-acid:oxygen 2-oxidoreductase (RXN-969)
   glycolate + dioxygen -> glyoxylate + hydrogen peroxide  (cytosol)
   Genes: (bin_015_contig3_20538_21227_-) or (bin_015_contig3_21220_22032_-)

411. rxn07846 (RXN0-5359)
   2 GTP -> cyclic di-3',5'-guanylate + 2 diphosphate  (cytosol)
   Genes: bin_015_contig12_46801_48117_-

412. RXN-16637
   an L-cysteinyl-[tRNACys] + H2O <-> L-cysteine + a tRNACys + H+  (cytosol)
   Genes: bin_015_contig3_33271_33816_-

413. RXN-22915
   (R)-4'-phosphopantothenoyl-cytidylate + L-cysteine -> (R)-4'-phosphopantothenoyl-L-cysteine + CMP + 2 H+  (cytosol)

414. N-substituted aminoacyl transfer RNA hydrolase (AMINOCYL-TRNA-HYDROLASE-RXN)
   H2O + an N-modified aminoacyl-[tRNA] -> an uncharged tRNA + an N-modified amino acid + H+  (cytosol)
   Genes: bin_015_contig3_33271_33816_-

415. 23S rRNA (pseudouridine1915-N3)-methyltransferase (RXN-11592)
   S-adenosyl-L-methionine + a pseudouridine1915 in 23S rRNA -> S-adenosyl-L-homocysteine + an N3-methylpseudouridine1915 in 23S rRNA + H+  (cytosol)
   Genes: bin_015_contig3_28869_29327_-

416. Choline sulfate sulfohydrolase (CHOLINE-SULFATASE-RXN)
   H2O + choline sulfate -> H+ + sulfate + choline  (cytosol)
   Genes: (bin_015_contig12_30100_30354_-) or (bin_015_contig12_30384_31196_-)

417. (S)-2-hydroxy-acid oxidase (S-2-HYDROXY-ACID-OXIDASE-RXN)
   dioxygen + an (S)-2-hydroxycarboxylate -> hydrogen peroxide + a 2-oxo carboxylate  (cytosol)
   Genes: (bin_015_contig3_20538_21227_-) or (bin_015_contig3_21220_22032_-)

418. RXN-3945
   isatinate + H+ -> O-aminobenzaldehyde + CO2  (cytosol)
   Genes: (bin_015_contig3_17618_17863_-) or (bin_015_contig3_16161_17543_-)

419. Hydroxybenzoylformate decarboxylase (HYDROXYBENZOYLFORMATE-DECARBOXYLASE-RXN)
   H+ + 4-hydroxyphenylglyoxylate <-> 4-hydroxybenzaldehyde + CO2  (cytosol)
   Genes: (bin_015_contig3_17618_17863_-) or (bin_015_contig3_16161_17543_-)

420. dCTP aminohydrolase (DCTP-DEAM-RXN)
   H+ + H2O + dCTP -> ammonium + dUTP  (cytosol)
   Genes: bin_015_contig3_11472_12545_+

421. 23S rRNA (uracil1939-C5)-methyltransferase (RXN-11601)
   S-adenosyl-L-methionine + a uracil1939 in 23S rRNA -> a 5-methyluracil1939 in 23S rRNA + S-adenosyl-L-homocysteine + H+  (cytosol)
   Genes: (bin_015_contig1_190905_191531_-) or (bin_015_contig1_190466_191071_-)

422. Thiosulfate-ABC transport (ABC-7-RXN)
   ATP [cytosol] + thiosulfate [extracellular] + H2O [cytosol] -> ADP [cytosol] + phosphate [cytosol] + thiosulfate [cytosol] + H+ [cytosol]
   Genes: (bin_015_contig16_97961_98383_-) or (bin_015_contig15_67037_68209_+)

423. Sulfate-ABC transport (ABC-70-RXN)
   ATP [cytosol] + sulfate [extracellular] + H2O [cytosol] -> ADP [cytosol] + sulfate [cytosol] + phosphate [cytosol] + H+ [cytosol]
   Genes: (bin_015_contig16_97961_98383_-) or (bin_015_contig15_67037_68209_+)

424. RXN-14455
   Cu+ [cytosol] + ATP [cytosol] + H2O [cytosol] -> Cu+ [extracellular] + ADP [cytosol] + phosphate [cytosol] + H+ [cytosol]
   Genes: (bin_015_contig11_92276_92818_+) or (bin_015_contig11_93657_94004_+) or (bin_015_contig11_91615_92349_+)

425. RXN66-1
   ethanol + hydrogen peroxide -> 2 H2O + acetaldehyde  (cytosol)
   Genes: bin_015_contig11_84770_86263_+

426. 2,5-diamino-6-(5-phosphoribitylamino)pyrimidin-4(3H)-one deaminase (RXN-10058)
   H+ + 2,5-diamino-6-(5-phospho-D-ribitylamino)pyrimidin-4(3H)-one + H2O <-> 5-amino-6-(5-phospho-D-ribitylamino)uracil + ammonium  (cytosol)
   Genes: bin_015_contig1_18580_19944_+

427. 3.4.11.1-RXN (3.4.17.19-RXN)
   a carboxypeptidase Taq substrate + H2O -> a proteinogenic amino acid + a peptide  (cytosol)
   Genes: (bin_015_contig1_164382_164891_-) or (bin_015_contig1_164027_164350_-) or (bin_015_contig1_165084_165533_-)

428. Glycerophosphodiester phosphodiesterase (Glycerophosphoserine) (RXN-14136)
   glycerophosphoserine + H2O -> sn-glycerol 3-phosphate + L-serine + H+  (cytosol)
   Genes: (bin_015_contig20_41305_41583_+) or (bin_015_contig20_40805_41245_+) or (bin_015_contig15_60776_60991_+) or (bin_015_contig15_60345_60776_+) or (bin_015_contig15_59881_60348_+)

429. Palmitoyl-CoA:L-serine C-palmitoyltransferase (decarboxylating) (SERINE-C-PALMITOYLTRANSFERASE-RXN)
   palmitoyl-CoA + L-serine + H+ -> 3-dehydrosphinganine + CO2 + coenzyme A  (cytosol)
   Genes: (bin_015_contig1_236789_237634_-) or (bin_015_contig1_236421_236759_-)

430. RXN-20396
   stearoyl-CoA + L-serine + H+ -> C20 3-dehydrosphinganine + CO2 + coenzyme A  (cytosol)
   Genes: (bin_015_contig1_236789_237634_-) or (bin_015_contig1_236421_236759_-)

431. RXN0-2161
   a tRNAsec + L-serine + ATP -> an L-seryl-[tRNAsec] + diphosphate + AMP  (cytosol)
   Genes: (bin_015_contig19_90960_91397_+) or (bin_015_contig19_90629_90781_+) or (bin_015_contig9_15170_16438_-)

432. L-Serine hydro-lyase (adding indoleglycerol-phosphate) (TRYPSYN-RXN)
   (1S,2R)-1-C-(indol-3-yl)glycerol 3-phosphate + L-serine -> L-tryptophan + H2O + D-glyceraldehyde 3-phosphate  (cytosol)
   Genes: (bin_015_contig24_44348_44644_-) or (bin_015_contig24_44650_45180_-) or (bin_015_contig24_45625_46185_-) or (bin_015_contig24_45177_45620_-)

433. RXN-20557
   an sn-glycero-3-phospho-N-(acyl)ethanolamine + H2O -> an N-acylethanolamine + sn-glycerol 3-phosphate + H+  (cytosol)
   Genes: (bin_015_contig20_41305_41583_+) or (bin_015_contig20_40805_41245_+) or (bin_015_contig15_60776_60991_+) or (bin_015_contig15_60345_60776_+) or (bin_015_contig15_59881_60348_+)

434. Glycerophosphodiester phosphodiesterase (Glycerophosphoglycerol) (RXN-14073)
   glycerophosphoglycerol + H2O -> glycerol + sn-glycerol 3-phosphate + H+  (cytosol)
   Genes: (bin_015_contig20_41305_41583_+) or (bin_015_contig20_40805_41245_+) or (bin_015_contig15_60776_60991_+) or (bin_015_contig15_60345_60776_+) or (bin_015_contig15_59881_60348_+)

435. IPP transferase (RXN0-6274)
   prenyl diphosphate + an adenosine37 in tRNA -> N6-(3-methylbut-2-en-1-yl)-adenosine37 in tRNA + diphosphate  (cytosol)
   Genes: bin_015_contig11_79140_79778_+

436. glycerophosphorylethanolamine phosphodiesterase (RXN-14160)
   sn-glycero-3-phosphoethanolamine + H2O -> sn-glycerol 3-phosphate + ethanolamine + H+  (cytosol)
   Genes: (bin_015_contig20_41305_41583_+) or (bin_015_contig20_40805_41245_+) or (bin_015_contig15_60776_60991_+) or (bin_015_contig15_60345_60776_+) or (bin_015_contig15_59881_60348_+)

437. L-O-Phosphoserine phosphohydrolase (PSERPHOSPHA-RXN)
   L(or D)-O-phosphoserine + H2O + H+ -> D-or-L-serine + phosphate  (cytosol)
   Genes: bin_015_contig11_78243_78707_-

438. RXN-20556
   sn-glycero-3-phospho-N-(arachidonoyl)ethanolamine + H2O -> anandamide + sn-glycerol 3-phosphate + H+  (cytosol)
   Genes: (bin_015_contig20_41305_41583_+) or (bin_015_contig20_40805_41245_+) or (bin_015_contig15_60776_60991_+) or (bin_015_contig15_60345_60776_+) or (bin_015_contig15_59881_60348_+)

439. ATP phosphohydrolase (protein-secreting) (RXN-11109)
   wound RNA + ATP + H2O -> an unwound RNA + ADP + phosphate + H+  (cytosol)
   Genes: (bin_015_contig14_124259_124606_-) or (bin_015_contig25_65123_65518_-) or (bin_015_contig11_87276_87617_-) or (bin_015_contig4_166928_167248_-) or (bin_015_contig11_86337_86945_-) or (bin_015_contig4_167807_169213_-) or (bin_015_contig4_89254_90195_+) or (bin_015_contig11_73975_74373_-) or (bin_015_contig11_86956_87270_-) or (bin_015_contig4_167513_167698_-) or (bin_015_contig11_73593_73931_-) or (bin_015_contig14_124080_124250_-) or (bin_015_contig14_123449_123949_-) or (bin_015_contig25_65666_66907_-)

440. O3-Acetyl-L-serine acetate-lyase (adding hydrogen sulfide) (RXN-12726)
   O-acetyl-L-serine + hydrogen selenide -> L-selenocysteine + acetate + H+  (cytosol)
   Genes: (bin_015_contig4_191995_192570_+) or (bin_015_contig26_3011_3952_-)

441. RXN0-5267.cp (TRANS-RXN-395)
   4 H+ [extracellular] -> 4 H+ [cytosol]

442. RXN1YI0-21
   dioxygen [extracellular] + 4 H+ [extracellular] + 4 e- [cytosol] -> 2 H2O [extracellular]

443. CbiB (6.3.1.10-RXN)
   ATP + adenosylcobyrate + (R)-1-aminopropan-2-ol -> H+ + ADP + phosphate + adenosylcobinamide  (cytosol)
   Genes: (bin_015_contig26_28937_29236_-) or (bin_015_contig26_28534_28902_-)

444. rxn04413 (RXN-14063)
   adenosylcobinamide + GTP -> adenosyl-cobinamide phosphate + GDP + H+  (cytosol)
   Genes: bin_015_contig26_32847_33626_+

445. AdoCbi kinase/AdoCbi-phosphate guanylyltransferase (2.7.1.156-RXN)
   a purine ribonucleoside 5'-triphosphate + adenosylcobinamide -> adenosyl-cobinamide phosphate + a purine ribonucleoside 5'-diphosphate + H+  (cytosol)
   Genes: bin_015_contig26_32847_33626_+

446. RXN-19368
   2 ATP + 2 cob(II)alamin-[CblC-CblD complex] + a [reduced flavoprotein] + 2 an apo-["base-off/His-on" B12-enzyme] -> 2 a holo-["base-off/His-on" B12-enzyme] + 2 triphosphate + an [oxidized flavoprotein] + 2 a [cyanocobalamin reductase CblC] + 2 a [cobalamin trafficking protein CblD]  (cytosol)
   Genes: (bin_015_contig4_156716_156904_+) or (bin_015_contig4_156327_156719_+) or (bin_015_contig26_25757_26326_+)

447. RXN-19365
   adenosylcob(III)alamin-[corrinoid adenosyltranferase] + an apo-["base-off/His-on" B12-enzyme] + H+ -> a holo-["base-off/His-on" B12-enzyme] + a  (cytosol)

448. RXN-19349
   cob(II)alamin-[CblC-CblD complex] + a -> cob(II)alamin-[corrinoid adenosyltranferase] + a [cyanocobalamin reductase CblC] + a [cobalamin trafficking protein CblD]  (cytosol)

449. ATP:cobinamide Cobeta-adenosyltransferase (BTUR2-RXN)
   2 ATP + 2 cob(II)inamide + a [reduced flavoprotein] -> 2 adenosylcobinamide + 2 triphosphate + an [oxidized flavoprotein] + 2 H+  (cytosol)
   Genes: (bin_015_contig4_156716_156904_+) or (bin_015_contig4_156327_156719_+) or (bin_015_contig26_25757_26326_+)

450. 2-Amino-4-hydroxy-6-(erythro-1,2,3-trihydroxypropyl) (4.2.3.12-RXN)
   7,8-dihydroneopterin 3'-triphosphate -> (6R)-6-pyruvoyl-5,6,7,8-tetrahydropterin + triphosphate + H+  (cytosol)
   Genes: bin_015_contig15_49148_49669_-

451. RXN-19335
   2 ATP + 2 cob(II)alamin + a [reduced flavoprotein] -> 2 adenosylcobalamin + 2 triphosphate + an [oxidized flavoprotein] + 2 H+  (cytosol)
   Genes: (bin_015_contig4_156716_156904_+) or (bin_015_contig4_156327_156719_+) or (bin_015_contig26_25757_26326_+)

452. RXN-18603
   an oxidized [NrfB protein] [extracellular] + e- [cytosol] -> a reduced [NrfB protein] [extracellular]

453. L-Histidinol:NAD+ oxidoreductase (RXN-8001)
   histidinol + 2 NAD+ + H2O -> L-histidine + 2 NADH + 3 H+  (cytosol)
   Genes: bin_015_contig11_6034_7251_-

454. RXN-19369
   2 ATP + 2 cob(II)alamin-[CblC-CblD complex] + a [reduced flavoprotein] + 2 an apo-methylmalonyl-CoA mutase -> 2 adenosylcobalamin-[methylmalonyl-CoA mutase] + 2 triphosphate + an [oxidized flavoprotein] + 2 a [cyanocobalamin reductase CblC] + 2 a [cobalamin trafficking protein CblD]  (cytosol)
   Genes: (bin_015_contig4_156716_156904_+) or (bin_015_contig4_156327_156719_+) or (bin_015_contig26_25757_26326_+)

455. RXN-19364
   adenosylcob(III)alamin-[corrinoid adenosyltranferase] + an apo-methylmalonyl-CoA mutase + H+ -> adenosylcobalamin-[methylmalonyl-CoA mutase] + a  (cytosol)

456. RXN-15831
   an oxidized CycA1 cytochrome [extracellular] + e- [cytosol] -> a reduced CycA1 cytochrome [extracellular]

457. RXN-18581
   an oxidized [NapC protein] [extracellular] + e- [cytosol] -> a reduced [NapC protein] [extracellular]

458. TRANS-RXN-218.cd (TRANS-RXN-218)
   2 H+ [cytosol] -> 2 H+ [extracellular]

459. RXN-15815
   an oxidized c-type cytochrome [extracellular] + e- [cytosol] -> a reduced c-type cytochrome [extracellular]

460. RXN-22713
   chorismate + ammonia + H+ -> 4-amino-4-deoxychorismate + H2O  (cytosol)

461. Xanthosine 5'-phosphate phosphohydrolase (XMPXAN-RXN)
   XMP + H2O -> xanthosine + phosphate  (cytosol)

462. Inosine 5'-monophosphate phosphohydrolase (RXN-7607)
   IMP + H2O -> inosine + phosphate  (cytosol)

463. Adenosine 5'-monophosphate phosphohydrolase (AMP-DEPHOSPHORYLATION-RXN)
   AMP + H2O -> adenosine + phosphate  (cytosol)

464. GDP-Man:DolP mannosyltransferase (2.4.1.83-RXN)
   GDP-α-D-mannose + a dolichyl phosphate -> a dolichyl β-D-mannosyl phosphate + GDP  (cytosol)
   Genes: (bin_015_contig25_75325_75486_+) or (bin_015_contig25_75580_76092_+) or (bin_015_contig1_150486_151385_+) or (bin_015_contig1_151415_151609_+)

465. RXN-16602
   ω-saturated C55 dolichol phosphate + GDP-α-D-mannose <-> β-D-mannosyl-(C55 ω-saturated dolichyl phosphate) + GDP  (cytosol)
   Genes: (bin_015_contig25_75325_75486_+) or (bin_015_contig25_75580_76092_+) or (bin_015_contig1_150486_151385_+) or (bin_015_contig1_151415_151609_+)

466. RNase E (3.1.26.12-RXN)
   RNase E degradation substrate mRNA + H2O -> an mRNA fragment  (cytosol)
   Genes: (bin_015_contig11_4451_5116_-) or (bin_015_contig11_9393_9992_-)

467. RXN0-6523
   RNase G degradation substrate mRNA + H2O -> 2 an mRNA fragment  (cytosol)
   Genes: (bin_015_contig11_4451_5116_-) or (bin_015_contig11_9393_9992_-)

468. RXN0-6522
   a 9S rRNA + 2 H2O -> a 5S rRNA + 2 an rRNA fragment  (cytosol)
   Genes: (bin_015_contig11_4451_5116_-) or (bin_015_contig11_9393_9992_-)

469. N-formyl-L-methionylaminoacyl-tRNA amidohydrolase (3.5.1.27-RXN)
   H2O + an N-formyl-L-methionylaminoacyl-tRNA -> a L-methionylaminoacyl-tRNA + formate  (cytosol)
   Genes: (bin_015_contig4_121186_121698_-) or (bin_015_contig1_133269_133664_+)

470. RXN0-6521
   RNase E mRNA processing substrate + H2O -> RNase E processing product mRNA + an mRNA fragment  (cytosol)
   Genes: (bin_015_contig11_4451_5116_-) or (bin_015_contig11_9393_9992_-)

471. 3-(3'-methylthio)propylmalate oxidoreductase (decarboxylating) (RXNQT-4165)
   3-[(3'-methylsulfanyl)propyl]malate + NAD+ -> 6-(methylsulfanyl)-2-oxohexanoate + CO2 + NADH  (cytosol)
   Genes: bin_015_contig1_131661_132692_+

472. RXN-18208
   3-[(3'-methylsulfanyl)propyl]malate + NAD+ <-> 3-carboxy-6-(methylsulfanyl)-2-oxohexanoate + NADH + H+  (cytosol)

473. RXN-18209
   3-carboxy-6-(methylsulfanyl)-2-oxohexanoate + H+ -> 6-(methylsulfanyl)-2-oxohexanoate + CO2  (cytosol)

474. 3-(4'-methylthio)butylmalate oxidoreductase (decarboxylating) (RXNQT-4168)
   3-[(4'-methylsulfanyl)butyl]malate + NAD+ -> 7-(methylsulfanyl)-2-oxoheptanoate + CO2 + NADH  (cytosol)
   Genes: bin_015_contig1_131661_132692_+

475. RXN-18206
   3-[(4'-methylsulfanyl)butyl]malate + NAD+ <-> 3-carboxy-7-(methylsulfanyl)-2-oxoheptanoate + NADH + H+  (cytosol)

476. RXN-18207
   3-carboxy-7-(methylsulfanyl)-2-oxoheptanoate + H+ -> 7-(methylsulfanyl)-2-oxoheptanoate + CO2  (cytosol)

477. 3-(5'-methylthio)pentylmalate oxidoreductase (decarboxylating) (RXNQT-4171)
   3-[(5'-methylsulfanyl)pentyl]malate + NAD+ -> 8-(methylsulfanyl)-2-oxooctanoate + CO2 + NADH  (cytosol)
   Genes: bin_015_contig1_131661_132692_+

478. RXN-18204
   3-[(5'-methylsulfanyl)pentyl]malate + NAD+ <-> 3-carboxy-8-(methylsulfanyl)-2-oxooctanoate + NADH + H+  (cytosol)

479. RXN-18205
   3-carboxy-8-(methylsulfanyl)-2-oxooctanoate + H+ -> 8-(methylsulfanyl)-2-oxooctanoate + CO2  (cytosol)

480. 3-(6'-methylthio)hexylmalate oxidoreductase (decarboxylating) (RXNQT-4174)
   3-[(6'-methylsulfanyl)hexyl]malate + NAD+ -> 9-(methylsulfanyl)-2-oxononanoate + CO2 + NADH  (cytosol)
   Genes: bin_015_contig1_131661_132692_+

481. RXN-18202
   3-[(6'-methylsulfanyl)hexyl]malate + NAD+ <-> 3-carboxy-9-(methylsulfanyl)-2-oxononanoate + NADH + H+  (cytosol)

482. RXN-18203
   3-carboxy-9-(methylsulfanyl)-2-oxononanoate + H+ -> 9-(methylsulfanyl)-2-oxononanoate + CO2  (cytosol)

483. Pyridoxamine-5'-phosphate:oxygen oxidoreductase (deaminating) (PMPOXI-RXN)
   dioxygen + H2O + pyridoxamine 5'-phosphate -> ammonium + hydrogen peroxide + pyridoxal 5'-phosphate  (cytosol)
   Genes: (bin_015_contig15_44210_44371_-) or (bin_015_contig15_44632_44760_-) or (bin_015_contig15_44406_44621_-)

484. 3-(7'-methylthio)heptylmalate oxidoreductase (decarboxylating) (RXNQT-4178)
   3-[(7'-methylsulfanyl)heptyl]malate + NAD+ -> 10-(methylsulfanyl)-2-oxodecanoate + CO2 + NADH  (cytosol)
   Genes: bin_015_contig1_131661_132692_+

485. RXN-18200
   3-[(7'-methylsulfanyl)heptyl]malate + NAD+ <-> 3-carboxy-10-(methylsulfanyl)-2-oxodecanoate + NADH + H+  (cytosol)

486. RXN-18201
   3-carboxy-10-(methylsulfanyl)-2-oxodecanoate + H+ -> 10-(methylsulfanyl)-2-oxodecanoate + CO2  (cytosol)

487. phosphoribosyl 1,2-cyclic phosphodiesterase (RXN0-6710)
   5-phospho-α-D-ribose 1,2-cyclic phosphate + H2O -> H+ + α-D-ribose 1,5-bisphosphate  (cytosol)
   Genes: bin_015_contig15_42478_43005_+

488. 3-isopropylmalate dehydrogenase (RXN-13158)
   (2R,3S)-3-isopropylmalate + NAD+ -> 4-methyl-2-oxopentanoate + CO2 + NADH  (cytosol)
   Genes: bin_015_contig1_131661_132692_+

489. RXN-14986
   3-ethylmalate + NAD+ -> 2-oxovalerate + CO2 + NADH  (cytosol)
   Genes: bin_015_contig1_131661_132692_+

490. RXN-14985
   2-oxovalerate + H+ <-> 1-butanal + CO2  (cytosol)
   Genes: bin_015_contig24_10340_12112_+

491. RXN-18210
   3-ethylmalate + NAD+ <-> 3-ethyl-2-oxosuccinate + NADH + H+  (cytosol)

492. RXN-18211
   3-ethyl-2-oxosuccinate + H+ -> 2-oxovalerate + CO2  (cytosol)

493. (R)-2-Methylmalate hydro-lyase (R-2-METHYLMALATE-DEHYDRATASE-RXN)
   (R)-citramalate <-> citraconate + H2O  (cytosol)
   Genes: (bin_015_contig1_129513_130922_+) or (bin_015_contig1_130922_131545_+)

494. 3-isopropylmalate dehydratase (RXN-13163)
   (2R,3S)-3-isopropylmalate <-> (2S)-2-isopropylmalate  (cytosol)
   Genes: (bin_015_contig1_129513_130922_+) or (bin_015_contig1_130922_131545_+)

495. RXN-14517
   S-adenosyl-L-methionine + guanine37 in tRNAPhe -> an N1-methylguanine37 in tRNAPhe + S-adenosyl-L-homocysteine + H+  (cytosol)
   Genes: bin_015_contig1_128313_128858_+

496. MJ0883 (gene name) (RXN-12458)
   S-adenosyl-L-methionine + a guanine37 in tRNA -> an N1-methylguanine37 in tRNA + S-adenosyl-L-homocysteine + H+  (cytosol)
   Genes: bin_015_contig1_128313_128858_+

497. RXN0-1241 (RXN-14992)
   S-adenosyl-L-methionine + a [release factor]-L-glutamine -> a [release factor]-N5-methyl-L-glutamine + S-adenosyl-L-homocysteine + H+  (cytosol)
   Genes: (bin_015_contig15_29052_29303_+) or (bin_015_contig15_28556_28867_+)

498. RXN-22697
   an [L-cysteine desulfurase]-S-sulfanyl-L-cysteine + a [molybdopterin synthase sulfurtransferase]-L-cysteine -> an [L-cysteine desulfurase]-L-cysteine + a [molybdopterin synthase sulfurtransferase]-S-sulfanyl-L-cysteine  (cytosol)

499. RNA*DNA hybrid ribonucleotidohydrolase (3.1.26.4-RXN)
   a RNA-DNA hybrid + H2O -> DNA + a nucleoside 5'-monophosphate  (cytosol)
   Genes: (bin_015_contig20_162375_162833_-) or (bin_015_contig20_162842_163003_-) or (bin_015_contig11_26322_26741_+)

500. GTP phosphohydrolase (vesicle-releasing) (RXN0-5462)
   GTP + H2O -> H+ + GDP + phosphate  (cytosol)
   Genes: (bin_015_contig1_126461_127255_+) or (bin_015_contig1_125812_126411_+)

501. aldose 1-epimerase (RXN-18707)
   an [L-cysteine desulfurase]-S-sulfanyl-L-cysteine + a [TusA]-L-cysteine -> an [L-cysteine desulfurase]-L-cysteine + a [TusA sulfur-carrier protein]-S-sulfanyl-L-cysteine  (cytosol)

502. 23S rRNA pseudouridine955/2504/2580 synthase (RXN-11838)
   uridine955/2504/2580 in 23S rRNA -> a pseudouridine955/2504/2580 in 23S rRNA  (cytosol)
   Genes: (bin_015_contig1_121879_122163_+) or (bin_015_contig1_121182_121721_+)

503. RXN-21565
   an [L-cysteine desulfurase]-S-sulfanyl-L-cysteine + a [bis(guanylyl molybdopterin) cofactor chaperone]-L-cysteine -> an [L-cysteine desulfurase]-L-cysteine + a [bis(guanylyl molybdopterin) cofactor chaperone]-S-sulfanyl-L-cysteine  (cytosol)

504. (E)-4-hydroxy-3-methylbut-2-en-1-yl-diphosphate:oxidized ferredoxin oxidoreductase (RXN0-882)
   (E)-4-hydroxy-3-methylbut-2-en-1-yl diphosphate + 2 an oxidized ferredoxin [iron-sulfur] cluster + H2O <-> 2-C-methyl-D-erythritol-2,4-cyclodiphosphate + 2 a reduced ferredoxin [iron-sulfur] cluster + H+  (cytosol)
   Genes: (bin_015_contig15_24455_24700_+) or (bin_015_contig15_24697_25497_+)

505. p-aminobenzoate:hexaprenyldiphosphate heaxaprenyltransferase (RXN-14291)
   all-trans-hexaprenyl diphosphate + 4-aminobenzoate <-> 3-all trans-hexaprenyl-4-aminobenzoate + diphosphate  (cytosol)
   Genes: (bin_015_contig1_117846_118214_+) or (bin_015_contig1_118275_118943_+)

506. solanesyl-diphosphate:4-hydroxybenzoate nonaprenyltransferase (2.5.1.39-RXN)
   all-trans-nonaprenyl diphosphate + 4-Hydroxybenzoate -> 4-hydroxy-3-nonaprenylbenzoate + diphosphate  (cytosol)
   Genes: (bin_015_contig1_117846_118214_+) or (bin_015_contig1_118275_118943_+)

507. 4-hydroxybenzoate decaprenyltransferase (RXN-9230)
   all-trans-decaprenyl diphosphate + 4-Hydroxybenzoate -> 4-hydroxy-3-decaprenylbenzoate + diphosphate  (cytosol)
   Genes: (bin_015_contig1_117846_118214_+) or (bin_015_contig1_118275_118943_+)

508. RXN-9222
   all-trans-heptaprenyl diphosphate + 4-Hydroxybenzoate -> 4-hydroxy-3-heptaprenylbenzoate + diphosphate  (cytosol)
   Genes: (bin_015_contig1_117846_118214_+) or (bin_015_contig1_118275_118943_+)

509. rxn03894 (RXN-9003)
   all-trans-hexaprenyl diphosphate + 4-Hydroxybenzoate -> 4-hydroxy-3-hexaprenylbenzoate + diphosphate  (cytosol)
   Genes: (bin_015_contig1_117846_118214_+) or (bin_015_contig1_118275_118943_+)

510. 4-hydroxybenzoate nonaprenyltransferase (RXN-11368)
   an isoprenoid diphosphate + 4-Hydroxybenzoate -> a 4-hydroxy-3-polyprenylbenzoate + diphosphate  (cytosol)
   Genes: (bin_015_contig1_117846_118214_+) or (bin_015_contig1_118275_118943_+)

511. 16S rRNA (uracil1498-N3)-methyltransferase (RXN-11598)
   S-adenosyl-L-methionine + a uracil1498 in 16S rRNA -> S-adenosyl-L-homocysteine + an N3-methyluracil1498 in 16S rRNA + H+  (cytosol)
   Genes: bin_015_contig1_117217_117843_-

512. 16S rRNA (cytosine1402-N4)-methyltransferase (RXN-11638)
   S-adenosyl-L-methionine + a cytidine1402 in 16S rRNA -> S-adenosyl-L-homocysteine + an N4-methylcytidine1402 in 16S rRNA + H+  (cytosol)
   Genes: bin_015_contig11_130090_131112_-

513. nucleoside-triphosphatase (NUCLEOSIDE-TRIPHOSPHATASE-RXN)
   H2O + a nucleoside triphosphate -> phosphate + a nucleoside diphosphate + H+  (cytosol)
   Genes: bin_015_contig24_20113_20388_+

514. TRNA-NUCLEOTIDYLTRANSFERASE-RXN
   a ribonucleic acid + phosphate <-> a ribonucleic acid + a nucleoside diphosphate  (cytosol)
   Genes: bin_015_contig14_77576_78454_-

515. 2.7.7.8-RXN
   a single-stranded RNA + phosphate <-> a single-stranded RNA + a nucleoside diphosphate  (cytosol)
   Genes: (bin_015_contig25_175907_176818_+) or (bin_015_contig25_174669_175907_+)

516. DNA-DIRECTED-RNA-POLYMERASE-RXN
   a nucleoside triphosphate + a ribonucleic acid -> diphosphate + a ribonucleic acid  (cytosol)
   Genes: (bin_015_contig20_178220_179239_-) or (bin_015_contig4_93406_93777_+) or (bin_015_contig20_198706_202878_-) or (bin_015_contig20_195268_198612_-) or (bin_015_contig20_194436_195254_-)

517. ATP:polynucleotide adenylyltransferase (POLYNUCLEOTIDE-ADENYLYLTRANSFERASE-RXN)
   ATP + a ribonucleic acid -> diphosphate + a ribonucleic acid  (cytosol)
   Genes: (bin_015_contig20_152187_152936_-) or (bin_015_contig20_153100_153429_-)

518. phosphatase (4-NITROPHENYLPHOSPHATASE-RXN)
   4-nitrophenyl phosphate + H2O -> 4-nitrophenol + phosphate + H+  (cytosol)
   Genes: bin_015_contig1_89536_89829_+

519. vectoral H+ export (RXN-13519)
   4 H+ [cytosol] -> 4 H+ [extracellular]

520. 15-cis-phytoene synthase (RXN-13323)
   2 geranylgeranyl diphosphate -> 15-cis-phytoene + 2 diphosphate  (cytosol)
   Genes: bin_015_contig1_101152_101511_+

521. prephytoene diphosphate:geranylgeranyl-diphosphate (RXNARA-8002)
   prephytoene diphosphate <-> 15-cis-phytoene + diphosphate  (cytosol)

522. RXN0-5248
   NAD+ + H+ + 2 e- -> NADH  (cytosol)

523. Geranylgeranyl-diphosphate:geranylgeranyl-diphosphate (2.5.1.32-RXN)
   2 geranylgeranyl diphosphate -> prephytoene diphosphate + diphosphate  (cytosol)

524. NADPH2:quinone reductase (QOR-RXN)
   NADPH + 2 a quinone + H+ -> NADP+ + 2 a semiquinone  (cytosol)
   Genes: (bin_015_contig25_50100_50711_+) or (bin_015_contig5_17213_18124_-)

525. 3.4.21.92-RXN (3.4.21.107-RXN)
   H2O + a protein -> 2 a peptide + 2 H+  (cytosol)
   Genes: (bin_015_contig25_47861_48556_+) or (bin_015_contig25_47028_47942_+) or (bin_015_contig4_165583_166743_-) or (bin_015_contig8_12811_13692_-) or (bin_015_contig8_12123_12296_-)

526. RXN-17900
   phosphoribulosylformimino-AICAR-phosphate + ammonia -> D-erythro-1-(imidazol-4-yl)-glycerol 3-phosphate + 5-amino-1-(5-phospho-D-ribosyl)imidazole-4-carboxamide + H2O  (cytosol)

527. 3.4.21.92-RXN
   a protein + ATP + 2 H2O -> 2 a peptide + ADP + phosphate + 3 H+  (cytosol)
   Genes: (bin_015_contig19_74336_74698_+) or (bin_015_contig1_197799_198452_+)

528. Sedoheptulose 1,7-bisphosphate 1-phosphohydrolase (SEDOHEPTULOSE-BISPHOSPHATASE-RXN)
   H2O + D-sedoheptulose 1,7-bisphosphate -> D-sedoheptulose 7-phosphate + phosphate  (cytosol)
   Genes: bin_015_contig19_69097_70095_-

529. 23S rRNA pseudouridine1911/1915/1917 synthase (RXN-11837)
   a 23S rRNA uridine1911/1915/1917 -> a pseudouridine1911/1915/1917 in 23S rRNA  (cytosol)
   Genes: (bin_015_contig19_64939_65370_+) or (bin_015_contig19_65435_65959_+)

530. ABC-11-RXN.cp (ABC-11-RXN)
   ATP [cytosol] + a ferric hydroxamate complex [extracellular] + H2O [cytosol] -> ADP [cytosol] + phosphate [cytosol] + a ferric hydroxamate complex [cytosol] + H+ [cytosol]
   Genes: bin_015_contig19_62910_63311_-

531. Hje endonuclease (3.1.22.4-RXN)
   DNA combined with exogenous DNA to form a recombinational junction + H2O -> resolution of recombinational junction formation of two intact strands  (cytosol)
   Genes: bin_015_contig8_63902_64531_-

532. ABC-10-RXN.cp (ABC-10-RXN)
   ATP [cytosol] + iron(III)-enterobactin complex [extracellular] + H2O [cytosol] -> ADP [cytosol] + phosphate [cytosol] + iron(III)-enterobactin complex [cytosol] + H+ [cytosol]
   Genes: bin_015_contig19_62910_63311_-

533. ethylnitronate:oxygen 2-oxidoreductase (nitrite-forming) (2-NITROPROPANE-DIOXYGENASE-RXN)
   aci-nitroethane + dioxygen + FMNH2 -> acetaldehyde + nitrite + H2O + FMN + 2 H+  (cytosol)
   Genes: (bin_015_contig25_177003_178025_+) or (bin_015_contig25_178049_178321_+)

534. Fe(III)dicitrate-ABC transport (ABC-9-RXN)
   ATP [cytosol] + iron(III) dicitrate [extracellular] + H2O [cytosol] -> ADP [cytosol] + phosphate [cytosol] + iron(III) dicitrate [cytosol] + H+ [cytosol]
   Genes: bin_015_contig19_62910_63311_-

535. UDP-N-acetylmuramoyl-L-alanyl-D-glutamyl-L-lysine:alanyl-D-alanine (6.3.2.10-RXN)
   UDP-N-acetyl-α-D-muramoyl-L-alanyl-γ-D-glutamyl-L-lysine + D-alanyl-D-alanine + ATP -> H+ + UDP-N-acetyl-α-D-muramoyl-L-alanyl-γ-D-glutamyl-L-lysyl-D-alanyl-D-alanine + phosphate + ADP  (cytosol)
   Genes: (bin_015_contig11_124501_124665_-) or (bin_015_contig11_124674_125549_-) or (bin_015_contig11_124110_124256_-)

536. MraY transferase (RXN-8975)
   UDP-N-acetyl-α-D-muramoyl-L-alanyl-γ-D-glutamyl-L-lysyl-D-alanyl-D-alanine + di-trans,octa-cis-undecaprenyl phosphate <-> Und-PP-Mur2Ac-L-Ala-γ-D-Glu-L-Lys-D-Ala-D-Ala + UMP  (cytosol)
   Genes: (bin_015_contig11_123645_124109_-) or (bin_015_contig11_123029_123379_-) or (bin_015_contig11_123346_123558_-)

537. MurG transferase (RXN-8976)
   Und-PP-Mur2Ac-L-Ala-γ-D-Glu-L-Lys-D-Ala-D-Ala + UDP-N-acetyl-α-D-glucosamine <-> H+ + Und-PP-β-D-GlcNAc-(1->4)-MurNAc-L-Ala-γ-D-Glu-L-Lys-D-Ala-D-Ala + UDP  (cytosol)
   Genes: (bin_015_contig11_120161_120553_-) or (bin_015_contig11_119299_120036_-)

538. RXN-11347
   UDP-N-acetyl-α-D-muramoyl-L-alanyl-γ-D-glutamyl-L-lysyl-D-alanine + di-trans,octa-cis-undecaprenyl phosphate <-> Und-PP-Mur2Ac-L-Ala-γ-D-Glu-L-Lys-D-Ala + UMP  (cytosol)
   Genes: (bin_015_contig11_123645_124109_-) or (bin_015_contig11_123029_123379_-) or (bin_015_contig11_123346_123558_-)